Vancomycin resistance - Salmonella enterica subsp. enterica serovar Enteritidis EC20090531
KEGG pathway senq01502
Organism: Salmonella enterica subsp. enterica serovar Enteritidis EC20090531 (Prokaryotes > Bacteria > Enterobacteria > Salmonella)
The steps and any description are KEGG's general ones. This genome's genes are matched to them by orthology.
Class: Human Diseases > Drug resistance: antimicrobial

Genes
AU40_08445: D-alanyl-D-alanine dipeptidase [K08641; EC 3.4.13.22]
ddl (AU40_00760): D-alanine--D-alanine ligase [K01921; EC 6.3.2.4]
AU40_02060: D-alanine--D-alanine ligase [K01921; EC 6.3.2.4]
AU40_07155: alanine racemase [K01775; EC 5.1.1.1]
AU40_22515: alanine racemase [K01775; EC 5.1.1.1]
alr (AU40_23215): alanine racemase [K01775; EC 5.1.1.1]
murF (AU40_00730): UDP-N-acetylmuramoyl-tripeptide--D-alanyl-D-alanine ligase [K01929; EC 6.3.2.10]
mraY (AU40_00735): phospho-N-acetylmuramoyl-pentapeptide-transferase [K01000; EC 2.7.8.13]
murG (AU40_00750): UDP-N-acetylglucosamine--N-acetylmuramyl-(pentapeptide) pyrophosphoryl-undecaprenol N-acetylglucosamine transferase [K02563; EC 2.4.1.227]
